Organism: Bos taurus
Category: Metabolic

Reactions:
1. NADH + Dihydroxyacetone phosphate + Hydrogen Ion => NAD + Glycerol 3-phosphate; enzyme: Glycerol-3-phosphate dehydrogenase [NAD(+)], cytoplasmic (GPD1)
2. Decanoyl-CoA + Glycerol 3-phosphate => Coenzyme A + LPA(10:0/0:0); enzyme: Dihydroxyacetone phosphate acyltransferase (GNPAT)
3. Transport: LPA(10:0/0:0) [Mitochondrial Outer Membrane] => LPA(10:0/0:0) [Endoplasmic Reticulum Membrane]
4. Anteisoheptadecanoyl-CoA + LPA(10:0/0:0) => Coenzyme A + PA(10:0/a-17:0); enzyme: 1-acyl-sn-glycerol-3-phosphate acyltransferase alpha (AGPAT1)
5. PA(10:0/a-17:0) + Water => DG(10:0/a-17:0/0:0) + Phosphate; enzyme: Lipin 1 (LPIN1)
6. DG(10:0/a-17:0/0:0) + Isotridecanoyl-CoA => Coenzyme A + TG(10:0/a-17:0/i-13:0); enzyme: Diacylglycerol O-acyltransferase 1 (DGAT1)

Linked pathways:
Glycolysis via Dihydroxyacetone phosphate

Proteins:
Glycerol-3-phosphate dehydrogenase [NAD(+)], cytoplasmic (GPD1, Q5EA88); Dihydroxyacetone phosphate acyltransferase (GNPAT, A4IF87); Lipin 1 (LPIN1, E1BPE8); Diacylglycerol O-acyltransferase 1 (DGAT1, Q8MK44); 1-acyl-sn-glycerol-3-phosphate acyltransferase alpha (AGPAT1, Q95JH2)

Metabolites:
Anteisoheptadecanoyl-CoA; Coenzyme A; DG(10:0/a-17:0/0:0); Decanoyl-CoA; Dihydroxyacetone phosphate; Glycerol 3-phosphate; Hydrogen Ion; Isotridecanoyl-CoA; LPA(10:0/0:0); NAD; NADH; PA(10:0/a-17:0); Phosphate; TG(10:0/a-17:0/i-13:0); Water

Summary:
A triglyceride (TG, triacylglycerol, TAG, or triacylglyceride) is an ester derived from glycerol and three fatty acids. Triglycerides are the main constituents of body fat in humans and other animals, as well as vegetable fat. They are also present in the blood to enable the bidirectional transference of adipose fat and blood glucose from the liver, and are a major component of human skin oils (Wikipedia). De novo biosynthesis of triglycerides is also known as the phosphatidic acid pathway, and it is mainly associated with the liver and adipose tissue. All membrane-localized enzymes are coloured dark green in the image. First, dihydroxyacetone phosphate (or glycerone phosphate) from glycolysis is used by the cytosolic enzyme glycerol-3-phosphate dehydrogenase [NAD(+)] to synthesize sn-glycerol 3-phosphate. Second, the mitochondrial outer membrane enzyme glycerol-3-phosphate acyltransferase esterifies an acyl-group to the sn-1 position of sn-glycerol 3-phosphate to form 1-acyl-sn-glycerol 3-phosphate (lysophosphatidic acid or LPA). The next three steps are localized to the endoplasmic reticulum membrane. The enzyme 1-acyl-sn-glycerol-3-phosphate acyltransferase converts LPA into phosphatidic acid (1,2-diacyl-sn-glycerol 3-phosphate) by esterifying an acyl-group to the sn-2 position of the glycerol backbone. Next, magnesium-dependent phosphatidate phosphatase catalyzes the conversion of phosphatidic acid into diacylglycerol. Last, the enzyme diacylglycerol O-acyltransferase synthesizes triacylglycerol from diacylglycerol and a fatty acyl-CoA.

Pathway: De Novo Triacylglycerol Biosynthesis TG(10:0/a-17:0/i-13:0) (SMP0108807, PW109850)